R_gnavus (DriesClose/Validation-PaRMMoSaHN): purine nucleobases degradation I (anaerobic)
Organism: an organism or community that the file does not name
8 reactions and 7 genes.

1. ATP:acetate phosphotransferase (rxn00225_c0), EC 2.7.2.1
   ATP + Acetate ⇌ ADP + Acetylphosphate  (cytosol)
   Genes: BPNJPA_08635
   KEGG R00315; MetaNetX MNXR95269

2. Guanine aminohydrolase (rxn01225_c0), EC 3.5.4.3
   H2O + H+ + Guanine → NH3 + XAN  (cytosol)
   Genes: BPNJPA_10805
   KEGG R01676; MetaNetX MNXR100464

3. hypoxanthine:NAD+ oxidoreductase (rxn01297_c0), EC 1.17.1.4, 1.1.1.204
   H2O + NAD + HYXN ⇌ H+ + NADH + XAN  (cytosol)
   Genes: BPNJPA_10795 and (BPNJPA_10800 or BPNJPA_11480 or BPNJPA_11975)
   KEGG R01768; MetaNetX MNXR100747

4. 5-Formiminotetrahydrofolate ammonia-lyase (cyclizing) (rxn01654_c0), EC 4.3.1.4
   2 H+ + 5-Formiminotetrahydrofolate → NH3 + 5-10-Methenyltetrahydrofolate  (cytosol)
   KEGG R02302; MetaNetX MNXR99667

5. 5,10-Methenyltetrahydrofolate 5-hydrolase(decyclizing) (rxn01211_c0), EC 3.5.4.9
   H2O + 5-10-Methenyltetrahydrofolate ⇌ H+ + 10-Formyltetrahydrofolate  (cytosol)
   Genes: BPNJPA_09025
   KEGG R01655; MetaNetX MNXR101748

6. 10-Formyltetrahydrofolate amidohydrolase (rxn00691_c0), EC 3.5.1.10
   H2O + 10-Formyltetrahydrofolate → H+ + Formate + Tetrahydrofolate  (cytosol)
   KEGG R00944; MetaNetX MNXR99669

7. 5-Formiminotetrahydrofolate:glycine N-formiminotransferase (rxn01968_c0), EC 2.1.2.4
   Glycine + 5-Formiminotetrahydrofolate ⇌ Tetrahydrofolate + Formiminoglycine  (cytosol)
   KEGG R02729; MetaNetX MNXR107697

8. 4-aminoimidazole aminohydrolase (rxn03234_c0), EC 3.5.4.8
   H2O + Aminoimidazole ⇌ H+ + NH3 + Imidazolone  (cytosol)
   MetaNetX MNXR116182

Genes: BPNJPA_08635, BPNJPA_09025, BPNJPA_10805, BPNJPA_10795, BPNJPA_10800, BPNJPA_11480, BPNJPA_11975